A KEGG organism pathway
Organism: Staphylococcus aureus Bmb9393 (MRSA) (Prokaryotes > Bacteria > Bacilli > Staphylococcus)
Projected from a reference pathway through KEGG orthologs, so not all of it need apply to this organism.

Reaction sequence 1 (genes listed for only part of it)
Step 1: L-Histidine => Urocanate. L-Histidine <=> Urocanate + Ammonia (R01168, EC 4.3.1.3). Catalysed by histidine ammonia-lyase: hutH (SABB_02129).
Step 2: Urocanate => 4-Imidazolone-5-propanoate. 4-Imidazolone-5-propanoate <=> Urocanate + H2O (R02914, EC 4.2.1.49). Catalysed by urocanate hydratase: hutU (SABB_01343).
Step 3: 4-Imidazolone-5-propanoate => N-Formimino-L-glutamate. 4-Imidazolone-5-propanoate + H2O <=> N-Formimino-L-glutamate (R02288, EC 3.5.2.7). Catalysed by imidazolonepropionase: hutI (SABB_01344).
Step 4: N-Formimino-L-glutamate => N-Formyl-L-glutamate. Reaction R02286. No gene is listed for this step.
Step 5: N-Formyl-L-glutamate => L-Glutamate. Reaction R00525. No gene is listed for this step.
Alternative to steps 4-5: N-Formimino-L-glutamate => L-Glutamate. N-Formimino-L-glutamate + H2O <=> L-Glutamate + Formamide (R02285, EC 3.5.3.8). Catalysed by formiminoglutamase: hutG (SABB_01340).

Reaction sequence 2 (genes listed for only part of it)
Step 1: 5-Phospho-alpha-D-ribose 1-diphosphate <=> 1-(5-Phospho-D-ribosyl)-ATP. 1-(5-Phospho-D-ribosyl)-ATP + Diphosphate <=> ATP + 5-Phospho-alpha-D-ribose 1-diphosphate (R01071, EC 2.4.2.17). Catalysed by ATP phosphoribosyltransferase: hisG (SABB_02087).
Step 2: 1-(5-Phospho-D-ribosyl)-ATP => Phosphoribosyl-AMP. 1-(5-Phospho-D-ribosyl)-ATP + H2O <=> Phosphoribosyl-AMP + Diphosphate (R04035, EC 3.6.1.31). Catalysed by phosphoribosyl-AMP cyclohydrolase / phosphoribosyl-ATP pyrophosphohydrolase: hisI (SABB_02080).
Step 3: Phosphoribosyl-AMP => 5-(5-Phospho-D-ribosylaminoformimino)-1-(5-phosphoribosyl)-imidazole-4-carboxamide. Phosphoribosyl-AMP + H2O <=> 5-(5-Phospho-D-ribosylaminoformimino)-1-(5-phosphoribosyl)-imidazole-4-carboxamide (R04037, EC 3.5.4.19). Catalysed by phosphoribosyl-AMP cyclohydrolase / phosphoribosyl-ATP pyrophosphohydrolase: hisI.
Step 4: 5-(5-Phospho-D-ribosylaminoformimino)-1-(5-phosphoribosyl)-imidazole-4-carboxamide <=> N-(5'-Phospho-D-1'-ribulosylformimino)-5-amino-1-(5''-phospho-D-ribosyl)-4-imidazolecarboxamide (R04640, EC 5.3.1.16). Catalysed by phosphoribosylformimino-5-aminoimidazole carboxamide ribotide isomerase: hisA (SABB_02082).
Step 5: N-(5'-Phospho-D-1'-ribulosylformimino)-5-amino-1-(5''-phospho-D-ribosyl)-4-imidazolecarboxamide => D-erythro-1-(Imidazol-4-yl)glycerol 3-phosphate. N-(5'-Phospho-D-1'-ribulosylformimino)-5-amino-1-(5''-phospho-D-ribosyl)-4-imidazolecarboxamide + L-Glutamine <=> D-erythro-1-(Imidazol-4-yl)glycerol 3-phosphate + 1-(5'-Phosphoribosyl)-5-amino-4-imidazolecarboxamide + L-Glutamate (R04558, EC 4.3.2.10). Catalysed by imidazole glycerol-phosphate synthase subunit HisF: hisF (SABB_02081); imidazole glycerol-phosphate synthase subunit HisH: hisH (SABB_02083).
Step 6: D-erythro-1-(Imidazol-4-yl)glycerol 3-phosphate => 3-(Imidazol-4-yl)-2-oxopropyl phosphate. D-erythro-1-(Imidazol-4-yl)glycerol 3-phosphate <=> 3-(Imidazol-4-yl)-2-oxopropyl phosphate + H2O (R03457, EC 4.2.1.19). Catalysed by imidazoleglycerol-phosphate dehydratase: hisB (SABB_05426).
Step 7: 3-(Imidazol-4-yl)-2-oxopropyl phosphate <=> L-Histidinol phosphate. L-Histidinol phosphate + 2-Oxoglutarate <=> 3-(Imidazol-4-yl)-2-oxopropyl phosphate + L-Glutamate (R03243, EC 2.6.1.9). Catalysed by histidinol-phosphate aminotransferase: hisC (SABB_00774), SABB_02085.
Step 8: L-Histidinol phosphate => L-Histidinol. Reaction R03013. No gene is listed for this step.
Step 9: L-Histidinol => L-Histidinal. L-Histidinol + NAD+ <=> L-Histidinal + NADH + H+ (R03012, EC 1.1.1.23). Catalysed by histidinol dehydrogenase: hisD (SABB_02086).
Step 10: L-Histidinal => L-Histidine. L-Histidinal + H2O + NAD+ <=> L-Histidine + NADH + H+ (R01163, EC 1.1.1.23). Catalysed by histidinol dehydrogenase: hisD.

Further reactions
Imidazole-4-acetaldehyde => Imidazole-4-acetate. Imidazole-4-acetaldehyde + NAD+ + H2O <=> Imidazole-4-acetate + NADH + H+ (R04065, EC 1.2.1.3). Catalysed by aldehyde dehydrogenase (NAD+): aldA (SABB_01674), SABB_02447.

The pathway described above: Histidine metabolism - Staphylococcus aureus Bmb9393 (MRSA)
KEGG pathway saur00340
Class: Metabolism > Amino acid metabolism

Modules complete in this genome
Histidine degradation, histidine => N-formiminoglutamate => glutamate (M00045)
